A KEGG organism pathway
Organism: Papaver somniferum (opium poppy) (Eukaryotes > Plants > Eudicots > Poppy family)
Derived from the reference map by orthology, which does not show that the pathway is active here.

Reaction sequence 1:
1. Acetyl-[acyl-carrier protein] + Malonyl-[acyl-carrier protein] => Acetoacetyl-[acp]. Acetyl-[acyl-carrier protein] + Malonyl-[acyl-carrier protein] <=> Acetoacetyl-[acp] + CO2 + Acyl-carrier protein (R04355, EC 2.3.1.179). Catalysed by 3-oxoacyl-[acyl-carrier-protein] synthase II: 113287429, 113295627, 113320788, 113324825, 113325069, 113326784, 113328148, 113335741, 113336914, 113337164, 113340345, 113344319, 113348511.
2. Acetoacetyl-[acp] => (3R)-3-Hydroxybutanoyl-[acyl-carrier protein]. (3R)-3-Hydroxybutanoyl-[acyl-carrier protein] + NADP+ <=> Acetoacetyl-[acp] + NADPH + H+ (R04533, EC 1.1.1.100). Catalysed by 3-oxoacyl-[acyl-carrier protein] reductase: 113282968, 113292813, 113298180, 113302755.
3. (3R)-3-Hydroxybutanoyl-[acyl-carrier protein] => But-2-enoyl-[acyl-carrier protein]. (3R)-3-Hydroxybutanoyl-[acyl-carrier protein] <=> But-2-enoyl-[acyl-carrier protein] + H2O (R04428, EC 4.2.1.59). Catalysed by 3-hydroxyacyl-[acyl-carrier-protein] dehydratase: 113286894, 113297834, 113301963, 113325812.
4. But-2-enoyl-[acyl-carrier protein] => Butyryl-[acp]. Butyryl-[acp] + NAD+ <=> But-2-enoyl-[acyl-carrier protein] + NADH + H+ (R04429, EC 1.3.1.9). Catalysed by enoyl-[acyl-carrier protein] reductase I: 113276929, 113283183, 113296950, 113325077, 113344434. Alternatively: Butyryl-[acp] + NADP+ <=> But-2-enoyl-[acyl-carrier protein] + NADPH + H+ (R04430, EC 1.3.1.10, 1.3.1.-). Catalysed by enoyl-[acyl-carrier protein] reductase I: 113276929, 113283183, 113296950, 113325077, 113344434; mitochondrial enoyl-[acyl-carrier protein] reductase / trans-2-enoyl-CoA reductase: 113307683, 113321973, 113361017.
5. Butyryl-[acp] + Malonyl-[acyl-carrier protein] => 3-Oxohexanoyl-[acp]. Butyryl-[acp] + Malonyl-[acyl-carrier protein] <=> 3-Oxohexanoyl-[acp] + CO2 + Acyl-carrier protein (R04952, EC 2.3.1.179). Catalysed by 3-oxoacyl-[acyl-carrier-protein] synthase II: 113287429, 113295627, 113320788, 113324825, 113325069, 113326784, 113328148, 113335741, 113336914, 113337164, 113340345, 113344319, 113348511.
6. 3-Oxohexanoyl-[acp] => (3R)-3-Hydroxyhexanoyl-[acyl-carrier protein]. (3R)-3-Hydroxyhexanoyl-[acyl-carrier protein] + NADP+ <=> 3-Oxohexanoyl-[acp] + NADPH + H+ (R04953, EC 1.1.1.100). Catalysed by 3-oxoacyl-[acyl-carrier protein] reductase: 113282968, 113292813, 113298180, 113302755.
7. (3R)-3-Hydroxyhexanoyl-[acyl-carrier protein] => trans-Hex-2-enoyl-[acp]. (3R)-3-Hydroxyhexanoyl-[acyl-carrier protein] <=> trans-Hex-2-enoyl-[acp] + H2O (R04954, EC 4.2.1.59). Catalysed by 3-hydroxyacyl-[acyl-carrier-protein] dehydratase: 113286894, 113297834, 113301963, 113325812.
8. trans-Hex-2-enoyl-[acp] => Hexanoyl-[acp]. Hexanoyl-[acp] + NAD+ <=> trans-Hex-2-enoyl-[acp] + NADH + H+ (R04955, EC 1.3.1.9). Catalysed by enoyl-[acyl-carrier protein] reductase I: 113276929, 113283183, 113296950, 113325077, 113344434. Alternatively: Hexanoyl-[acp] + NADP+ <=> trans-Hex-2-enoyl-[acp] + NADPH + H+ (R04956, EC 1.3.1.10, 1.3.1.-). Catalysed by enoyl-[acyl-carrier protein] reductase I: 113276929, 113283183, 113296950, 113325077, 113344434; mitochondrial enoyl-[acyl-carrier protein] reductase / trans-2-enoyl-CoA reductase: 113307683, 113321973, 113361017.
9. Hexanoyl-[acp] + Malonyl-[acyl-carrier protein] => 3-Oxooctanoyl-[acp]. Hexanoyl-[acp] + Malonyl-[acyl-carrier protein] <=> 3-Oxooctanoyl-[acp] + CO2 + Acyl-carrier protein (R04957, EC 2.3.1.179). Catalysed by 3-oxoacyl-[acyl-carrier-protein] synthase II: 113287429, 113295627, 113320788, 113324825, 113325069, 113326784, 113328148, 113335741, 113336914, 113337164, 113340345, 113344319, 113348511.
10. 3-Oxooctanoyl-[acp] => (3R)-3-Hydroxyoctanoyl-[acyl-carrier protein]. (3R)-3-Hydroxyoctanoyl-[acyl-carrier protein] + NADP+ <=> 3-Oxooctanoyl-[acp] + NADPH + H+ (R04536, EC 1.1.1.100). Catalysed by 3-oxoacyl-[acyl-carrier protein] reductase: 113282968, 113292813, 113298180, 113302755.
11. (3R)-3-Hydroxyoctanoyl-[acyl-carrier protein] => trans-Oct-2-enoyl-[acp]. (3R)-3-Hydroxyoctanoyl-[acyl-carrier protein] <=> trans-Oct-2-enoyl-[acp] + H2O (R04537, EC 4.2.1.59). Catalysed by 3-hydroxyacyl-[acyl-carrier-protein] dehydratase: 113286894, 113297834, 113301963, 113325812.
12. trans-Oct-2-enoyl-[acp] => Octanoyl-[acp]. Octanoyl-[acp] + NAD+ <=> trans-Oct-2-enoyl-[acp] + NADH + H+ (R04958, EC 1.3.1.9). Catalysed by enoyl-[acyl-carrier protein] reductase I: 113276929, 113283183, 113296950, 113325077, 113344434. Alternatively: Octanoyl-[acp] + NADP+ <=> trans-Oct-2-enoyl-[acp] + NADPH + H+ (R04959, EC 1.3.1.10, 1.3.1.-). Catalysed by enoyl-[acyl-carrier protein] reductase I: 113276929, 113283183, 113296950, 113325077, 113344434; mitochondrial enoyl-[acyl-carrier protein] reductase / trans-2-enoyl-CoA reductase: 113307683, 113321973, 113361017.
13. Octanoyl-[acp] + Malonyl-[acyl-carrier protein] => 3-Oxodecanoyl-[acp]. Octanoyl-[acp] + Malonyl-[acyl-carrier protein] <=> 3-Oxodecanoyl-[acp] + CO2 + Acyl-carrier protein (R04960, EC 2.3.1.179). Catalysed by 3-oxoacyl-[acyl-carrier-protein] synthase II: 113287429, 113295627, 113320788, 113324825, 113325069, 113326784, 113328148, 113335741, 113336914, 113337164, 113340345, 113344319, 113348511.
14. 3-Oxodecanoyl-[acp] => (3R)-3-Hydroxydecanoyl-[acyl-carrier protein]. (3R)-3-Hydroxydecanoyl-[acyl-carrier protein] + NADP+ <=> 3-Oxodecanoyl-[acp] + NADPH (R04534, EC 1.1.1.100). Catalysed by 3-oxoacyl-[acyl-carrier protein] reductase: 113282968, 113292813, 113298180, 113302755.
15. (3R)-3-Hydroxydecanoyl-[acyl-carrier protein] => trans-Dec-2-enoyl-[acp]. (3R)-3-Hydroxydecanoyl-[acyl-carrier protein] <=> trans-Dec-2-enoyl-[acp] + H2O (R04535, EC 4.2.1.59). Catalysed by 3-hydroxyacyl-[acyl-carrier-protein] dehydratase: 113286894, 113297834, 113301963, 113325812.
16. trans-Dec-2-enoyl-[acp] => Decanoyl-[acp]. Decanoyl-[acp] + NAD+ <=> trans-Dec-2-enoyl-[acp] + NADH + H+ (R04961, EC 1.3.1.9). Catalysed by enoyl-[acyl-carrier protein] reductase I: 113276929, 113283183, 113296950, 113325077, 113344434. Alternatively: Decanoyl-[acp] + NADP+ <=> trans-Dec-2-enoyl-[acp] + NADPH + H+ (R04962, EC 1.3.1.10, 1.3.1.-). Catalysed by enoyl-[acyl-carrier protein] reductase I: 113276929, 113283183, 113296950, 113325077, 113344434; mitochondrial enoyl-[acyl-carrier protein] reductase / trans-2-enoyl-CoA reductase: 113307683, 113321973, 113361017.
17. Decanoyl-[acp] + Malonyl-[acyl-carrier protein] => 3-Oxododecanoyl-[acp]. Decanoyl-[acp] + Malonyl-[acyl-carrier protein] <=> 3-Oxododecanoyl-[acp] + CO2 + Acyl-carrier protein (R04963, EC 2.3.1.179). Catalysed by 3-oxoacyl-[acyl-carrier-protein] synthase II: 113287429, 113295627, 113320788, 113324825, 113325069, 113326784, 113328148, 113335741, 113336914, 113337164, 113340345, 113344319, 113348511.
18. 3-Oxododecanoyl-[acp] => (3R)-3-Hydroxydodecanoyl-[acyl-carrier protein]. (3R)-3-Hydroxydodecanoyl-[acyl-carrier protein] + NADP+ <=> 3-Oxododecanoyl-[acp] + NADPH + H+ (R04964, EC 1.1.1.100). Catalysed by 3-oxoacyl-[acyl-carrier protein] reductase: 113282968, 113292813, 113298180, 113302755.
19. (3R)-3-Hydroxydodecanoyl-[acyl-carrier protein] => trans-Dodec-2-enoyl-[acp]. (3R)-3-Hydroxydodecanoyl-[acyl-carrier protein] <=> trans-Dodec-2-enoyl-[acp] + H2O (R04965, EC 4.2.1.59). Catalysed by 3-hydroxyacyl-[acyl-carrier-protein] dehydratase: 113286894, 113297834, 113301963, 113325812.
20. trans-Dodec-2-enoyl-[acp] => Dodecanoyl-[acyl-carrier protein]. Dodecanoyl-[acyl-carrier protein] + NAD+ <=> trans-Dodec-2-enoyl-[acp] + NADH + H+ (R04724, EC 1.3.1.9). Catalysed by enoyl-[acyl-carrier protein] reductase I: 113276929, 113283183, 113296950, 113325077, 113344434. Alternatively: Dodecanoyl-[acyl-carrier protein] + NADP+ <=> trans-Dodec-2-enoyl-[acp] + NADPH + H+ (R04725, EC 1.3.1.10, 1.3.1.-). Catalysed by enoyl-[acyl-carrier protein] reductase I: 113276929, 113283183, 113296950, 113325077, 113344434; mitochondrial enoyl-[acyl-carrier protein] reductase / trans-2-enoyl-CoA reductase: 113307683, 113321973, 113361017.
21. Dodecanoyl-[acyl-carrier protein] + Malonyl-[acyl-carrier protein] => 3-Oxotetradecanoyl-[acp]. Dodecanoyl-[acyl-carrier protein] + Malonyl-[acyl-carrier protein] <=> 3-Oxotetradecanoyl-[acp] + CO2 + Acyl-carrier protein (R04726, EC 2.3.1.179). Catalysed by 3-oxoacyl-[acyl-carrier-protein] synthase II: 113287429, 113295627, 113320788, 113324825, 113325069, 113326784, 113328148, 113335741, 113336914, 113337164, 113340345, 113344319, 113348511.
22. 3-Oxotetradecanoyl-[acp] => (3R)-3-Hydroxytetradecanoyl-[acyl-carrier protein]. (3R)-3-Hydroxytetradecanoyl-[acyl-carrier protein] + NADP+ <=> 3-Oxotetradecanoyl-[acp] + NADPH + H+ (R04566, EC 1.1.1.100). Catalysed by 3-oxoacyl-[acyl-carrier protein] reductase: 113282968, 113292813, 113298180, 113302755.
23. (3R)-3-Hydroxytetradecanoyl-[acyl-carrier protein] => trans-Tetradec-2-enoyl-[acp]. (3R)-3-Hydroxytetradecanoyl-[acyl-carrier protein] <=> trans-Tetradec-2-enoyl-[acp] + H2O (R04568, EC 4.2.1.59). Catalysed by 3-hydroxyacyl-[acyl-carrier-protein] dehydratase: 113286894, 113297834, 113301963, 113325812.
24. trans-Tetradec-2-enoyl-[acp] => Tetradecanoyl-[acp]. Tetradecanoyl-[acp] + NAD+ <=> trans-Tetradec-2-enoyl-[acp] + NADH + H+ (R04966, EC 1.3.1.9). Catalysed by enoyl-[acyl-carrier protein] reductase I: 113276929, 113283183, 113296950, 113325077, 113344434. Alternatively: Tetradecanoyl-[acp] + NADP+ <=> trans-Tetradec-2-enoyl-[acp] + NADPH + H+ (R04967, EC 1.3.1.10, 1.3.1.-). Catalysed by enoyl-[acyl-carrier protein] reductase I: 113276929, 113283183, 113296950, 113325077, 113344434; mitochondrial enoyl-[acyl-carrier protein] reductase / trans-2-enoyl-CoA reductase: 113307683, 113321973, 113361017.
25. Tetradecanoyl-[acp] + Malonyl-[acyl-carrier protein] => 3-Oxohexadecanoyl-[acp]. Tetradecanoyl-[acp] + Malonyl-[acyl-carrier protein] <=> 3-Oxohexadecanoyl-[acp] + CO2 + Acyl-carrier protein (R04968, EC 2.3.1.179). Catalysed by 3-oxoacyl-[acyl-carrier-protein] synthase II: 113287429, 113295627, 113320788, 113324825, 113325069, 113326784, 113328148, 113335741, 113336914, 113337164, 113340345, 113344319, 113348511.
26. 3-Oxohexadecanoyl-[acp] => (3R)-3-Hydroxypalmitoyl-[acyl-carrier protein]. (3R)-3-Hydroxypalmitoyl-[acyl-carrier protein] + NADP+ <=> 3-Oxohexadecanoyl-[acp] + NADPH + H+ (R04543, EC 1.1.1.100). Catalysed by 3-oxoacyl-[acyl-carrier protein] reductase: 113282968, 113292813, 113298180, 113302755.
27. (3R)-3-Hydroxypalmitoyl-[acyl-carrier protein] => trans-Hexadec-2-enoyl-[acp]. (3R)-3-Hydroxypalmitoyl-[acyl-carrier protein] <=> trans-Hexadec-2-enoyl-[acp] + H2O (R04544, EC 4.2.1.59). Catalysed by 3-hydroxyacyl-[acyl-carrier-protein] dehydratase: 113286894, 113297834, 113301963, 113325812.
28. trans-Hexadec-2-enoyl-[acp] => Hexadecanoyl-[acp]. Hexadecanoyl-[acp] + NAD+ <=> trans-Hexadec-2-enoyl-[acp] + NADH + H+ (R04969, EC 1.3.1.9). Catalysed by enoyl-[acyl-carrier protein] reductase I: 113276929, 113283183, 113296950, 113325077, 113344434. Alternatively: Hexadecanoyl-[acp] + NADP+ <=> trans-Hexadec-2-enoyl-[acp] + NADPH + H+ (R04970, EC 1.3.1.10, 1.3.1.-). Catalysed by enoyl-[acyl-carrier protein] reductase I: 113276929, 113283183, 113296950, 113325077, 113344434; mitochondrial enoyl-[acyl-carrier protein] reductase / trans-2-enoyl-CoA reductase: 113307683, 113321973, 113361017.

Reaction sequence 2:
1. Palmitoyl-CoA => trans-Hexadec-2-enoyl-CoA. Palmitoyl-CoA + FAD <=> trans-Hexadec-2-enoyl-CoA + FADH2 (R01279, EC 1.3.3.6, 1.3.8.7). Catalysed by acyl-CoA oxidase: 113287524, 113297194, 113302480, 113307828, 113313236, 113322788, 113331944, 113347505; acyl-CoA dehydrogenase: 113318151, 113348881.
2. trans-Hexadec-2-enoyl-CoA <=> (S)-3-Hydroxyhexadecanoyl-CoA. (S)-3-Hydroxyhexadecanoyl-CoA <=> trans-Hexadec-2-enoyl-CoA + H2O (R04738, EC 4.2.1.17). Catalysed by enoyl-CoA hydratase: 113299569; enoyl-CoA hydratase/3-hydroxyacyl-CoA dehydrogenase: 113300558, 113303947, 113303948, 113317859, 113337926, 113338071, 113348892.
3. (S)-3-Hydroxyhexadecanoyl-CoA <=> 3-Oxopalmitoyl-CoA. (S)-3-Hydroxyhexadecanoyl-CoA + NAD+ <=> 3-Oxopalmitoyl-CoA + NADH + H+ (R04737, EC 1.1.1.211, 1.1.1.35). Catalysed by enoyl-CoA hydratase/3-hydroxyacyl-CoA dehydrogenase: 113300558, 113303947, 113303948, 113317859, 113337926, 113338071, 113348892.
4. 3-Oxopalmitoyl-CoA <=> Tetradecanoyl-CoA + Acetyl-CoA. Tetradecanoyl-CoA + Acetyl-CoA <=> CoA + 3-Oxopalmitoyl-CoA (R03991, EC 2.3.1.16). Catalysed by acetyl-CoA acyltransferase 1: 113318051, 113331449.
5. Tetradecanoyl-CoA => trans-Tetradec-2-enoyl-CoA. Tetradecanoyl-CoA + FAD <=> trans-Tetradec-2-enoyl-CoA + FADH2 (R03990, EC 1.3.3.6, 1.3.8.7). Catalysed by acyl-CoA oxidase: 113287524, 113297194, 113302480, 113307828, 113313236, 113322788, 113331944, 113347505; acyl-CoA dehydrogenase: 113318151, 113348881.
6. trans-Tetradec-2-enoyl-CoA <=> (S)-3-Hydroxytetradecanoyl-CoA. (S)-3-Hydroxytetradecanoyl-CoA <=> trans-Tetradec-2-enoyl-CoA + H2O (R04740, EC 4.2.1.17). Catalysed by enoyl-CoA hydratase: 113299569; enoyl-CoA hydratase/3-hydroxyacyl-CoA dehydrogenase: 113300558, 113303947, 113303948, 113317859, 113337926, 113338071, 113348892.
7. (S)-3-Hydroxytetradecanoyl-CoA <=> 3-Oxotetradecanoyl-CoA. (S)-3-Hydroxytetradecanoyl-CoA + NAD+ <=> 3-Oxotetradecanoyl-CoA + NADH (R04739, EC 1.1.1.211, 1.1.1.35). Catalysed by enoyl-CoA hydratase/3-hydroxyacyl-CoA dehydrogenase: 113300558, 113303947, 113303948, 113317859, 113337926, 113338071, 113348892.
8. 3-Oxotetradecanoyl-CoA <=> Lauroyl-CoA + Acetyl-CoA. Lauroyl-CoA + Acetyl-CoA <=> CoA + 3-Oxotetradecanoyl-CoA (R03858, EC 2.3.1.16). Catalysed by acetyl-CoA acyltransferase 1: 113318051, 113331449.
9. Lauroyl-CoA => 2-trans-Dodecenoyl-CoA. Lauroyl-CoA + FAD <=> 2-trans-Dodecenoyl-CoA + FADH2 (R03857, EC 1.3.3.6, 1.3.8.7). Catalysed by acyl-CoA oxidase: 113287524, 113297194, 113302480, 113307828, 113313236, 113322788, 113331944, 113347505; acyl-CoA dehydrogenase: 113318151, 113348881.
10. 2-trans-Dodecenoyl-CoA <=> (S)-3-Hydroxydodecanoyl-CoA. (S)-3-Hydroxydodecanoyl-CoA <=> 2-trans-Dodecenoyl-CoA + H2O (R04170, EC 4.2.1.17). Catalysed by enoyl-CoA hydratase: 113299569; enoyl-CoA hydratase/3-hydroxyacyl-CoA dehydrogenase: 113300558, 113303947, 113303948, 113317859, 113337926, 113338071, 113348892.
11. (S)-3-Hydroxydodecanoyl-CoA <=> 3-Oxododecanoyl-CoA. (S)-3-Hydroxydodecanoyl-CoA + NAD+ <=> 3-Oxododecanoyl-CoA + NADH + H+ (R04741, EC 1.1.1.211, 1.1.1.35). Catalysed by enoyl-CoA hydratase/3-hydroxyacyl-CoA dehydrogenase: 113300558, 113303947, 113303948, 113317859, 113337926, 113338071, 113348892.
12. 3-Oxododecanoyl-CoA <=> Decanoyl-CoA + Acetyl-CoA. Decanoyl-CoA + Acetyl-CoA <=> CoA + 3-Oxododecanoyl-CoA (R04742, EC 2.3.1.16). Catalysed by acetyl-CoA acyltransferase 1: 113318051, 113331449.
13. Decanoyl-CoA => trans-Dec-2-enoyl-CoA. Decanoyl-CoA + FAD <=> trans-Dec-2-enoyl-CoA + FADH2 (R04754, EC 1.3.3.6, 1.3.8.7). Catalysed by acyl-CoA oxidase: 113287524, 113297194, 113302480, 113307828, 113313236, 113322788, 113331944, 113347505; acyl-CoA dehydrogenase: 113318151, 113348881.
14. trans-Dec-2-enoyl-CoA <=> (S)-Hydroxydecanoyl-CoA. (S)-Hydroxydecanoyl-CoA <=> trans-Dec-2-enoyl-CoA + H2O (R04744, EC 4.2.1.17). Catalysed by enoyl-CoA hydratase: 113299569; enoyl-CoA hydratase/3-hydroxyacyl-CoA dehydrogenase: 113300558, 113303947, 113303948, 113317859, 113337926, 113338071, 113348892.
15. (S)-Hydroxydecanoyl-CoA <=> 3-Oxodecanoyl-CoA. (S)-Hydroxydecanoyl-CoA + NAD+ <=> 3-Oxodecanoyl-CoA + NADH + H+ (R04743, EC 1.1.1.211, 1.1.1.35). Catalysed by enoyl-CoA hydratase/3-hydroxyacyl-CoA dehydrogenase: 113300558, 113303947, 113303948, 113317859, 113337926, 113338071, 113348892.
16. 3-Oxodecanoyl-CoA <=> Octanoyl-CoA + Acetyl-CoA. Octanoyl-CoA + Acetyl-CoA <=> CoA + 3-Oxodecanoyl-CoA (R03778, EC 2.3.1.16). Catalysed by acetyl-CoA acyltransferase 1: 113318051, 113331449.
17. Octanoyl-CoA => trans-Oct-2-enoyl-CoA. Octanoyl-CoA + FAD <=> trans-Oct-2-enoyl-CoA + FADH2 (R03777, EC 1.3.3.6, 1.3.8.7). Catalysed by acyl-CoA oxidase: 113287524, 113297194, 113302480, 113307828, 113313236, 113322788, 113331944, 113347505; acyl-CoA dehydrogenase: 113318151, 113348881.
18. trans-Oct-2-enoyl-CoA <=> (S)-3-Hydroxyoctanoyl-CoA. (S)-3-Hydroxyoctanoyl-CoA <=> trans-Oct-2-enoyl-CoA + H2O (R04746, EC 4.2.1.17). Catalysed by enoyl-CoA hydratase: 113299569; enoyl-CoA hydratase/3-hydroxyacyl-CoA dehydrogenase: 113300558, 113303947, 113303948, 113317859, 113337926, 113338071, 113348892.
19. (S)-3-Hydroxyoctanoyl-CoA <=> 3-Oxooctanoyl-CoA. (S)-3-Hydroxyoctanoyl-CoA + NAD+ <=> 3-Oxooctanoyl-CoA + NADH + H+ (R04745, EC 1.1.1.211, 1.1.1.35). Catalysed by enoyl-CoA hydratase/3-hydroxyacyl-CoA dehydrogenase: 113300558, 113303947, 113303948, 113317859, 113337926, 113338071, 113348892.
20. 3-Oxooctanoyl-CoA <=> Hexanoyl-CoA + Acetyl-CoA. Hexanoyl-CoA + Acetyl-CoA <=> CoA + 3-Oxooctanoyl-CoA (R04747, EC 2.3.1.16). Catalysed by acetyl-CoA acyltransferase 1: 113318051, 113331449.
21. Hexanoyl-CoA => trans-Hex-2-enoyl-CoA. Hexanoyl-CoA + FAD <=> trans-Hex-2-enoyl-CoA + FADH2 (R04751, EC 1.3.3.6, 1.3.8.7). Catalysed by acyl-CoA oxidase: 113287524, 113297194, 113302480, 113307828, 113313236, 113322788, 113331944, 113347505; acyl-CoA dehydrogenase: 113318151, 113348881.
22. trans-Hex-2-enoyl-CoA <=> (S)-Hydroxyhexanoyl-CoA. (S)-Hydroxyhexanoyl-CoA <=> trans-Hex-2-enoyl-CoA + H2O (R04749, EC 4.2.1.17). Catalysed by enoyl-CoA hydratase: 113299569; enoyl-CoA hydratase/3-hydroxyacyl-CoA dehydrogenase: 113300558, 113303947, 113303948, 113317859, 113337926, 113338071, 113348892.
23. (S)-Hydroxyhexanoyl-CoA <=> 3-Oxohexanoyl-CoA. (S)-Hydroxyhexanoyl-CoA + NAD+ <=> 3-Oxohexanoyl-CoA + NADH + H+ (R04748, EC 1.1.1.211, 1.1.1.35). Catalysed by enoyl-CoA hydratase/3-hydroxyacyl-CoA dehydrogenase: 113300558, 113303947, 113303948, 113317859, 113337926, 113338071, 113348892.
24. 3-Oxohexanoyl-CoA <=> Butanoyl-CoA + Acetyl-CoA. Acetyl-CoA + Butanoyl-CoA <=> CoA + 3-Oxohexanoyl-CoA (R01177, EC 2.3.1.16, 2.3.1.9). Catalysed by acetyl-CoA C-acetyltransferase: 113288169, 113297800, 113301412, 113302006; acetyl-CoA acyltransferase 1: 113318051, 113331449.
25. Butanoyl-CoA <=> Crotonoyl-CoA. Butanoyl-CoA + FAD <=> FADH2 + Crotonoyl-CoA (R01175, EC 1.3.3.6, 1.3.8.7). Catalysed by acyl-CoA oxidase: 113287524, 113297194, 113302480, 113307828, 113313236, 113322788, 113331944, 113347505; acyl-CoA dehydrogenase: 113318151, 113348881.
26. Crotonoyl-CoA <=> (S)-3-Hydroxybutanoyl-CoA. (S)-3-Hydroxybutanoyl-CoA <=> Crotonoyl-CoA + H2O (R03026, EC 4.2.1.17). Catalysed by enoyl-CoA hydratase: 113299569; enoyl-CoA hydratase/3-hydroxyacyl-CoA dehydrogenase: 113300558, 113303947, 113303948, 113317859, 113337926, 113338071, 113348892.
27. (S)-3-Hydroxybutanoyl-CoA <=> Acetoacetyl-CoA. (S)-3-Hydroxybutanoyl-CoA + NAD+ <=> Acetoacetyl-CoA + NADH + H+ (R01975, EC 1.1.1.35). Catalysed by enoyl-CoA hydratase/3-hydroxyacyl-CoA dehydrogenase: 113300558, 113303947, 113303948, 113317859, 113337926, 113338071, 113348892.
28. Acetoacetyl-CoA <=> Acetyl-CoA. 2 Acetyl-CoA <=> CoA + Acetoacetyl-CoA (R00238, EC 2.3.1.16, 2.3.1.9). Catalysed by acetyl-CoA C-acetyltransferase: 113288169, 113297800, 113301412, 113302006; acetyl-CoA acyltransferase 1: 113318051, 113331449.

Reaction sequence 3 (genes listed for only part of it):
1. Acetyl-CoA => Malonyl-CoA. ATP + Acetyl-CoA + HCO3- <=> ADP + Orthophosphate + Malonyl-CoA (R00742, EC 6.4.1.2). Catalysed by acetyl-CoA carboxylase, biotin carboxylase subunit: 113279632, 113290096; acetyl-CoA carboxylase carboxyl transferase subunit alpha: 113274920, 113304463, 113310143, 113321007; acetyl-CoA carboxylase carboxyl transferase subunit beta: accD (26895710); acetyl-CoA carboxylase biotin carboxyl carrier protein: 113275831, 113281786; acetyl-CoA carboxylase / biotin carboxylase 1: 113331744, 113347491.
2. Malonyl-CoA => Malonyl-[acyl-carrier protein]. Malonyl-CoA + Acyl-carrier protein <=> CoA + Malonyl-[acyl-carrier protein] (R01626, EC 2.3.1.39). Catalysed by [acyl-carrier-protein] S-malonyltransferase: 113309600, 113339070.
3. From the substrate of step 1: Acetyl-CoA => Acetyl-[acyl-carrier protein]. Reaction R01624. No gene is listed for this step.
4. Acetyl-[acyl-carrier protein] + Malonyl-[acyl-carrier protein] => Acetoacetyl-[acp]. Reaction R04355 (113287429, 113295627, 113320788, 113324825, 113325069, 113326784, 113328148, 113335741, 113336914, 113337164, 113340345, 113344319, 113348511), as in step 1 of reaction sequence 1.
* Alternative to steps 3-4: Acetyl-CoA + Malonyl-[acyl-carrier protein] => Acetoacetyl-[acp]. Acetyl-CoA + Malonyl-[acyl-carrier protein] <=> Acetoacetyl-[acp] + CoA + CO2 (R10707, EC 2.3.1.180). Catalysed by 3-oxoacyl-[acyl-carrier-protein] synthase III: 113284298, 113297139, 113302398, 113355476.

Reaction sequence 4 (genes listed for only part of it):
1. (6Z,9Z,12Z,15Z,18Z,21Z)-Tetracosahexaenoyl-CoA => (2E,6Z,9Z,12Z,15Z,18Z,21Z)-Tetracosaheptaenoyl-CoA. (6Z,9Z,12Z,15Z,18Z,21Z)-Tetracosahexaenoyl-CoA + Oxygen <=> (2E,6Z,9Z,12Z,15Z,18Z,21Z)-Tetracosaheptaenoyl-CoA + Hydrogen peroxide (R07934, EC 1.3.3.6). Catalysed by acyl-CoA oxidase: 113287524, 113297194, 113302480, 113307828, 113313236, 113322788, 113331944, 113347505.
2. (2E,6Z,9Z,12Z,15Z,18Z,21Z)-Tetracosaheptaenoyl-CoA => (3R,6Z,9Z,12Z,15Z,18Z,21Z)-3-Hydroxytetracosahexaenoyl-CoA. Reaction R07935. No gene is listed for this step.
3. (3R,6Z,9Z,12Z,15Z,18Z,21Z)-3-Hydroxytetracosahexaenoyl-CoA => (6Z,9Z,12Z,15Z,18Z,21Z)-3-Oxotetracosahexaenoyl-CoA. Reaction R07936. No gene is listed for this step.
4. (6Z,9Z,12Z,15Z,18Z,21Z)-3-Oxotetracosahexaenoyl-CoA => (4Z,7Z,10Z,13Z,16Z,19Z)-Docosahexaenoyl-CoA. (4Z,7Z,10Z,13Z,16Z,19Z)-Docosahexaenoyl-CoA + Acetyl-CoA <=> CoA + (6Z,9Z,12Z,15Z,18Z,21Z)-3-Oxotetracosahexaenoyl-CoA (R07937, EC 2.3.1.16). Catalysed by acetyl-CoA acyltransferase 1: 113318051, 113331449.
5. New starting compound: (6Z,9Z,12Z,15Z,18Z)-Tetracosapentaenoyl-CoA => (2E,6Z,9Z,12Z,15Z,18Z)-Tetracosahexaenoyl-CoA. (6Z,9Z,12Z,15Z,18Z)-Tetracosapentaenoyl-CoA + Oxygen <=> (2E,6Z,9Z,12Z,15Z,18Z)-Tetracosahexaenoyl-CoA + Hydrogen peroxide (R07950, EC 1.3.3.6). Catalysed by acyl-CoA oxidase: 113287524, 113297194, 113302480, 113307828, 113313236, 113322788, 113331944, 113347505.
6. (2E,6Z,9Z,12Z,15Z,18Z)-Tetracosahexaenoyl-CoA => (3R,6Z,9Z,12Z,15Z,18Z)-3-Hydroxytetracosapentaenoyl-CoA. Reaction R07951. No gene is listed for this step.
7. (3R,6Z,9Z,12Z,15Z,18Z)-3-Hydroxytetracosapentaenoyl-CoA => (6Z,9Z,12Z,15Z,18Z)-3-Oxotetracosapentaenoyl-CoA. Reaction R07952. No gene is listed for this step.
8. (6Z,9Z,12Z,15Z,18Z)-3-Oxotetracosapentaenoyl-CoA => (4Z,7Z,10Z,13Z,16Z)-Docosapentaenoyl-CoA. (4Z,7Z,10Z,13Z,16Z)-Docosapentaenoyl-CoA + Acetyl-CoA <=> CoA + (6Z,9Z,12Z,15Z,18Z)-3-Oxotetracosapentaenoyl-CoA (R07953, EC 2.3.1.16). Catalysed by acetyl-CoA acyltransferase 1: 113318051, 113331449.

Further reactions:
* trans-Hex-2-enoyl-CoA => Hexanoyl-CoA. trans-Hex-2-enoyl-CoA + NADPH + H+ <=> Hexanoyl-CoA + NADP+ (R06985, EC 1.3.1.38). Catalysed by mitochondrial enoyl-[acyl-carrier protein] reductase / trans-2-enoyl-CoA reductase: 113307683, 113321973, 113361017.
* trans-Oct-2-enoyl-CoA => Octanoyl-CoA. Octanoyl-CoA + NADP+ <=> trans-Oct-2-enoyl-CoA + NADPH + H+ (R03776, EC 1.3.1.38). Catalysed by mitochondrial enoyl-[acyl-carrier protein] reductase / trans-2-enoyl-CoA reductase: 113307683, 113321973, 113361017.
* trans-Dec-2-enoyl-CoA => Decanoyl-CoA. Decanoyl-CoA + NADP+ <=> trans-Dec-2-enoyl-CoA + NADPH + H+ (R04753, EC 1.3.1.38). Catalysed by mitochondrial enoyl-[acyl-carrier protein] reductase / trans-2-enoyl-CoA reductase: 113307683, 113321973, 113361017.
* 2-trans-Dodecenoyl-CoA => Lauroyl-CoA. Lauroyl-CoA + NADP+ <=> 2-trans-Dodecenoyl-CoA + NADPH + H+ (R03856, EC 1.3.1.38). Catalysed by mitochondrial enoyl-[acyl-carrier protein] reductase / trans-2-enoyl-CoA reductase: 113307683, 113321973, 113361017.
* trans-Tetradec-2-enoyl-CoA => Tetradecanoyl-CoA. Tetradecanoyl-CoA + NADP+ <=> trans-Tetradec-2-enoyl-CoA + NADPH + H+ (R03989, EC 1.3.1.38). Catalysed by mitochondrial enoyl-[acyl-carrier protein] reductase / trans-2-enoyl-CoA reductase: 113307683, 113321973, 113361017.
* trans-Hexadec-2-enoyl-CoA => Palmitoyl-CoA. Palmitoyl-CoA + NADP+ <=> trans-Hexadec-2-enoyl-CoA + NADPH + H+ (R01278, EC 1.3.1.38). Catalysed by mitochondrial enoyl-[acyl-carrier protein] reductase / trans-2-enoyl-CoA reductase: 113307683, 113321973, 113361017.
* Hexadecanoic acid => Palmitoyl-CoA. ATP + Hexadecanoic acid + CoA <=> AMP + Palmitoyl-CoA + Diphosphate (R01280, EC 6.2.1.3). Catalysed by long-chain-fatty-acid---CoA ligase: 113281552, 113282872, 113287153, 113289318, 113294673, 113296645, 113297173, 113299133, 113302567, 113318221, 113334428, 113346511, 113348459, 113348903, 113350108, 113356481, 113358041, 113358462.
* Hexadecanoyl-[acp] => Hexadecanoic acid. Hexadecanoyl-[acp] + H2O <=> Acyl-carrier protein + Hexadecanoic acid (R01706, EC 3.1.2.14). Catalysed by fatty acyl-ACP thioesterase B: 113271692, 113277242, 113277794, 113279584, 113279586, 113281006, 113282666, 113299722, 113303627, 113347984, 113351354, 113351356, 113351359, 113352148, 113354080, 113355955, 113359337, 113361171.
* Hexadecanoyl-[acp] => 3-Oxostearoyl-[acp]. Hexadecanoyl-[acp] + Malonyl-[acyl-carrier protein] <=> 3-Oxostearoyl-[acp] + Acyl-carrier protein + CO2 (R07762, EC 2.3.1.179). Catalysed by 3-oxoacyl-[acyl-carrier-protein] synthase II: 113287429, 113295627, 113320788, 113324825, 113325069, 113326784, 113328148, 113335741, 113336914, 113337164, 113340345, 113344319, 113348511.
* 3-Oxostearoyl-[acp] => (3R)-3-Hydroxyoctadecanoyl-[acyl-carrier protein]. 3-Oxostearoyl-[acp] + NADPH + H+ <=> (3R)-3-Hydroxyoctadecanoyl-[acyl-carrier protein] + NADP+ (R07763, EC 1.1.1.100). Catalysed by 3-oxoacyl-[acyl-carrier protein] reductase: 113282968, 113292813, 113298180, 113302755.
* (3R)-3-Hydroxyoctadecanoyl-[acyl-carrier protein] => (2E)-Octadecenoyl-[acp]. (3R)-3-Hydroxyoctadecanoyl-[acyl-carrier protein] <=> (2E)-Octadecenoyl-[acp] + H2O (R07764, EC 2.3.1.-, 4.2.1.-). Catalysed by 3-hydroxyacyl-[acyl-carrier-protein] dehydratase: 113286894, 113297834, 113301963, 113325812.
* (2E)-Octadecenoyl-[acp] => Octadecanoyl-[acyl-carrier protein]. (2E)-Octadecenoyl-[acp] + NADH + H+ <=> Octadecanoyl-[acyl-carrier protein] + NAD+ (R07765, EC 1.3.1.9). Catalysed by enoyl-[acyl-carrier protein] reductase I: 113276929, 113283183, 113296950, 113325077, 113344434.
* Links Octadecanoyl-[acyl-carrier protein] and Oleoyl-[acyl-carrier protein]. Octadecanoyl-[acyl-carrier protein] + 2 Reduced ferredoxin + Oxygen + 2 H+ <=> Oleoyl-[acyl-carrier protein] + 2 Oxidized ferredoxin + 2 H2O (R03370, EC 1.14.19.2). Catalysed by acyl-[acyl-carrier protein] desaturase: 113284150, 113284614, 113288399, 113292082, 113299546, 113303333, 113344787.
* Palmitoyl-CoA => Hexadecanoic acid. Palmitoyl-CoA + H2O <=> CoA + Hexadecanoic acid (R01274, EC 3.1.2.22). Catalysed by palmitoyl-protein thioesterase: 113297163, 113302552, 113310839, 113322811.
* 3-Oxostearoyl-CoA => 3-Hydroxyoctadecanoyl-CoA. 3-Oxostearoyl-CoA + NADPH + H+ <=> 3-Hydroxyoctadecanoyl-CoA + NADP+ (R07759, EC 1.1.1.330). Catalysed by 17beta-estradiol 17-dehydrogenase / very-long-chain 3-oxoacyl-CoA reductase: 113299392, 113302730, 113347754, 113352843.
* 3-Hydroxyoctadecanoyl-CoA => (2E)-Octadecenoyl-CoA. 3-Hydroxyoctadecanoyl-CoA <=> (2E)-Octadecenoyl-CoA + H2O (R07760, EC 4.2.1.134). Catalysed by very-long-chain (3R)-3-hydroxyacyl-CoA dehydratase: 113283320, 113286213, 113308766, 113321049, 113356513, 113356515, 113356516, 113359620.
* (2E)-Octadecenoyl-CoA => Stearoyl-CoA. (2E)-Octadecenoyl-CoA + NADPH + H+ <=> Stearoyl-CoA + NADP+ (R07761, EC 1.3.1.93). Catalysed by very-long-chain enoyl-CoA reductase: 113310786, 113313744, 113322500, 113345081.
* Links Oleoyl-CoA and Linoleoyl-CoA. Oleoyl-CoA + 2 Ferrocytochrome b5 + Oxygen + 2 H+ <=> Linoleoyl-CoA + 2 Ferricytochrome b5 + 2 H2O (R11043, EC 1.14.19.6). Catalysed by omega-6 fatty acid desaturase / acyl-lipid omega-6 desaturase (Delta-12 desaturase): 113311026, 113322906.
* Malonate => Malonyl-CoA. ATP + Malonate + CoA <=> AMP + Diphosphate + Malonyl-CoA (R12300, EC 6.2.1.76, 6.2.1.-). Catalysed by malonyl-CoA/methylmalonyl-CoA synthetase: 113303972, 113338070.

The pathway described above: Fatty acid metabolism - Papaver somniferum (opium poppy)
KEGG pathway psom01212
Class: Pathway map

Modules complete in this genome:
* beta-Oxidation, acyl-CoA synthesis (M00086)
* Fatty acid elongation in endoplasmic reticulum (M00415)
* Fatty acid biosynthesis, initiation (M00082)
* Fatty acid biosynthesis, elongation (M00083)
* beta-Oxidation (M00087)

Related pathways:
* Citrate cycle (TCA cycle)
